A KEGG organism pathway
Organism: Staphylococcus aureus subsp. aureus COL (MRSA) (Prokaryotes > Bacteria > Bacilli > Staphylococcus)
The steps and any description are KEGG's general ones. This genome's genes are matched to them by orthology.

## Reaction sequence 1
Step 1: Dimethylallyl diphosphate + Isopentenyl diphosphate => Geranyl diphosphate. Dimethylallyl diphosphate + Isopentenyl diphosphate <=> Diphosphate + Geranyl diphosphate (R01658, EC 2.5.1.1). Catalysed by geranylgeranyl diphosphate synthase, type II: ispA (SACOL1566).
Step 2: Geranyl diphosphate + Isopentenyl diphosphate => trans,trans-Farnesyl diphosphate. Geranyl diphosphate + Isopentenyl diphosphate <=> Diphosphate + trans,trans-Farnesyl diphosphate (R02003, EC 2.5.1.10). Catalysed by geranylgeranyl diphosphate synthase, type II: ispA.
Step 3: trans,trans-Farnesyl diphosphate + Isopentenyl diphosphate => Geranylgeranyl diphosphate. trans,trans-Farnesyl diphosphate + Isopentenyl diphosphate <=> Diphosphate + Geranylgeranyl diphosphate (R02061, EC 2.5.1.29). Catalysed by geranylgeranyl diphosphate synthase, type II: ispA.

## Reaction sequence 2 (genes listed for only part of it)
Step 1: Acetyl-CoA <=> Acetoacetyl-CoA. 2 Acetyl-CoA <=> CoA + Acetoacetyl-CoA (R00238, EC 2.3.1.9). Catalysed by acetyl-CoA C-acetyltransferase: SACOL0426, atoB (SACOL0622).
Step 2: Acetoacetyl-CoA + Acetyl-CoA => (S)-3-Hydroxy-3-methylglutaryl-CoA. (S)-3-Hydroxy-3-methylglutaryl-CoA + CoA <=> Acetyl-CoA + H2O + Acetoacetyl-CoA (R01978, EC 2.3.3.10). Catalysed by hydroxymethylglutaryl-CoA synthase: SACOL2561.
Step 3: (S)-3-Hydroxy-3-methylglutaryl-CoA => (R)-Mevalonate. Reaction R02082. No gene is listed for this step.
Step 4: (R)-Mevalonate => (R)-5-Phosphomevalonate. ATP + (R)-Mevalonate <=> ADP + (R)-5-Phosphomevalonate (R02245, EC 2.7.1.36). Catalysed by mevalonate kinase: mvk (SACOL0636).
Step 5: (R)-5-Phosphomevalonate => (R)-5-Diphosphomevalonate. ATP + (R)-5-Phosphomevalonate <=> ADP + (R)-5-Diphosphomevalonate (R03245, EC 2.7.4.2). Catalysed by phosphomevalonate kinase: SACOL0638.
Step 6: (R)-5-Diphosphomevalonate => Isopentenyl diphosphate. ATP + (R)-5-Diphosphomevalonate <=> ADP + Orthophosphate + Isopentenyl diphosphate + CO2 (R01121, EC 4.1.1.33). Catalysed by diphosphomevalonate decarboxylase: mvaD (SACOL0637).
Step 7: Isopentenyl diphosphate <=> Dimethylallyl diphosphate (R01123, EC 5.3.3.2). Catalysed by isopentenyl-diphosphate Delta-isomerase: fni (SACOL2341).

## Further reactions
* (S)-3-Hydroxy-3-methylglutaryl-CoA <=> (R)-Mevalonate. (R)-Mevalonate + CoA + 2 NAD+ <=> (S)-3-Hydroxy-3-methylglutaryl-CoA + 2 NADH + 2 H+ (R02081, EC 1.1.1.88). Catalysed by hydroxymethylglutaryl-CoA reductase: SACOL2560.
* 4-(Cytidine 5'-diphospho)-2-C-methyl-D-erythritol => 2-Phospho-4-(cytidine 5'-diphospho)-2-C-methyl-D-erythritol. 4-(Cytidine 5'-diphospho)-2-C-methyl-D-erythritol + ATP <=> 2-Phospho-4-(cytidine 5'-diphospho)-2-C-methyl-D-erythritol + ADP (R05634, EC 2.7.1.148). Catalysed by 4-diphosphocytidyl-2-C-methyl-D-erythritol kinase: ispE (SACOL0538).
* trans,trans-Farnesyl diphosphate => di-trans,poly-cis-Undecaprenyl diphosphate. trans,trans-Farnesyl diphosphate + 8 Isopentenyl diphosphate <=> di-trans,poly-cis-Undecaprenyl diphosphate + 8 Diphosphate (R06447, EC 2.5.1.31). Catalysed by undecaprenyl diphosphate synthase: uppS (SACOL1279).
* trans,trans-Farnesyl diphosphate => all-trans-Heptaprenyl diphosphate. trans,trans-Farnesyl diphosphate + 4 Isopentenyl diphosphate <=> all-trans-Heptaprenyl diphosphate + 4 Diphosphate (R09247, EC 2.5.1.30). Catalysed by heptaprenyl diphosphate synthase component 1: SACOL1512; heptaprenyl diphosphate synthase component 2: SACOL1510.

This pathway is Terpenoid backbone biosynthesis - Staphylococcus aureus subsp. aureus COL (MRSA).
KEGG pathway sac00900
Class: Metabolism > Metabolism of terpenoids and polyketides

Terpenoids, also known as isoprenoids, are a large class of natural products consisting of isoprene (C5) units. There are two biosynthetic pathways, the mevalonate pathway and the non-mevalonate pathway or the MEP/DOXP pathway, for the terpenoid building blocks: isopentenyl diphosphate (IPP) and dimethylallyl diphosphate (DMAPP). The action of prenyltransferases then generates higher-order building blocks: geranyl diphosphate (GPP), farsenyl diphosphate (FPP), and geranylgeranyl diphosphate (GGPP), which are the precursors of monoterpenoids (C10), sesquiterpenoids (C15), and diterpenoids (C20), respectively. Condensation of these building blocks gives rise to the precursors of sterols (C30) and carotenoids (C40). The MEP/DOXP pathway is absent in higher animals and fungi, but in green plants the MEP/DOXP and mevalonate pathways co-exist in separate cellular compartments. The MEP/DOXP pathway, operating in the plastids, is responsible for the formation of essential oil monoterpenes and linalyl acetate, some sesquiterpenes, diterpenes, and carotenoids and phytol. The mevalonate pathway, operating in the cytosol, gives rise to triterpenes, sterols, and most sesquiterpenes.

## Modules complete in this genome
* C10-C20 isoprenoid biosynthesis, bacteria (M00364)
